A KEGG organism pathway
Organism: Enterobacteriaceae bacterium ENNIH2 (Prokaryotes > Bacteria > Enterobacteria > unclassified Enterobacteriaceae)
Genes are placed on KEGG's reference pathway by orthology. The organism may not use every step.
Only part of this genome's gene assignments is listed here.

[Reaction sequence 1]
Step 1: L-Aspartate => 4-Phospho-L-aspartate. ATP + L-Aspartate <=> ADP + 4-Phospho-L-aspartate (R00480, EC 2.7.2.4). Catalysed by aspartate kinase: C2U52_06495, C2U52_22920; bifunctional aspartokinase / homoserine dehydrogenase 1: C2U52_03440; bifunctional aspartokinase / homoserine dehydrogenase 2: metL (C2U52_07520).
Step 2: 4-Phospho-L-aspartate => L-Aspartate 4-semialdehyde. L-Aspartate 4-semialdehyde + Orthophosphate + NADP+ <=> 4-Phospho-L-aspartate + NADPH + H+ (R02291, EC 1.2.1.11). Catalysed by aspartate-semialdehyde dehydrogenase: asd (C2U52_10055).
Step 3: L-Aspartate 4-semialdehyde <=> L-Homoserine. L-Homoserine + NAD+ <=> L-Aspartate 4-semialdehyde + NADH + H+ (R01773, EC 1.1.1.3). Catalysed by bifunctional aspartokinase / homoserine dehydrogenase 1: C2U52_03440; bifunctional aspartokinase / homoserine dehydrogenase 2: metL. Alternatively: L-Homoserine + NADP+ <=> L-Aspartate 4-semialdehyde + NADPH + H+ (R01775, EC 1.1.1.3). Catalysed by bifunctional aspartokinase / homoserine dehydrogenase 1: C2U52_03440; bifunctional aspartokinase / homoserine dehydrogenase 2: metL.
Step 4: L-Homoserine => O-Phospho-L-homoserine. ATP + L-Homoserine <=> ADP + O-Phospho-L-homoserine (R01771, EC 2.7.1.39). Catalysed by homoserine kinase: C2U52_03435.
Step 5: O-Phospho-L-homoserine => L-Threonine. O-Phospho-L-homoserine + H2O <=> L-Threonine + Orthophosphate (R01466, EC 4.2.3.1). Catalysed by threonine synthase: C2U52_03430.

[Reaction sequence 2]
Step 1: 3-Phospho-D-glycerate <=> 3-Phosphonooxypyruvate. 3-Phospho-D-glycerate + NAD+ <=> 3-Phosphonooxypyruvate + NADH + H+ (R01513, EC 1.1.1.95). Catalysed by D-3-phosphoglycerate dehydrogenase / 2-oxoglutarate reductase: C2U52_09790, C2U52_13670.
Step 2: 3-Phosphonooxypyruvate <=> O-Phospho-L-serine. O-Phospho-L-serine + 2-Oxoglutarate <=> 3-Phosphonooxypyruvate + L-Glutamate (R04173, EC 2.6.1.52). Catalysed by phosphoserine aminotransferase: C2U52_12500, C2U52_27550.
Step 3: O-Phospho-L-serine => L-Serine. O-Phospho-L-serine + H2O <=> L-Serine + Orthophosphate (R00582, EC 3.1.3.3). Catalysed by phosphoserine phosphatase: serB (C2U52_03530).

[Reaction sequence 3]
Step 1: Glycine + Lipoylprotein <=> [Protein]-S8-aminomethyldihydrolipoyllysine + CO2 (R03425, EC 1.4.4.2). Catalysed by glycine cleavage system P protein (glycine dehydrogenase): C2U52_13730.
Step 2: [Protein]-S8-aminomethyldihydrolipoyllysine + Tetrahydrofolate <=> Dihydrolipoylprotein + 5,10-Methylenetetrahydrofolate + Ammonia (R04125, EC 2.1.2.10). Catalysed by glycine cleavage system T protein (aminomethyltransferase): gcvT (C2U52_13720).
Step 3: Dihydrolipoylprotein => Lipoylprotein. Dihydrolipoylprotein + NAD+ <=> Lipoylprotein + NADH + H+ (R03815, EC 1.8.1.4). Catalysed by dihydrolipoyl dehydrogenase: lpdA (C2U52_02785).
Step 4: From the substrate of step 2: Glycine + Tetrahydrofolate => Ammonia + 5,10-Methylenetetrahydrofolate. Glycine + Tetrahydrofolate + NAD+ <=> 5,10-Methylenetetrahydrofolate + Ammonia + CO2 + NADH + H+ (R01221, EC 1.4.1.27). Catalysed by glycine cleavage system P protein (glycine dehydrogenase): C2U52_13730; dihydrolipoyl dehydrogenase: lpdA; glycine cleavage system T protein (aminomethyltransferase): gcvT; glycine cleavage system H protein: gcvH (C2U52_13725).

[Reaction sequence 4]
Step 1: L-Serine + L-Homocysteine => L-Cystathionine. L-Serine + L-Homocysteine <=> L-Cystathionine + H2O (R01290, EC 4.2.1.22). Catalysed by cystathionine beta-synthase: C2U52_13970.
Step 2: L-Cystathionine <=> L-Cysteine. L-Cystathionine + H2O <=> L-Cysteine + Ammonia + 2-Oxobutanoate (R01001, EC 4.4.1.1). Catalysed by cystathionine gamma-lyase: C2U52_13965.

[Further reactions]
- L-Aspartate 4-semialdehyde => L-2,4-Diaminobutanoate. L-Glutamate + L-Aspartate 4-semialdehyde <=> 2-Oxoglutarate + L-2,4-Diaminobutanoate (R06977, EC 2.6.1.76). Catalysed by diaminobutyrate-2-oxoglutarate transaminase: C2U52_22925.
- Glycine <=> L-Serine. 5,10-Methylenetetrahydrofolate + Glycine + H2O <=> Tetrahydrofolate + L-Serine (R00945, EC 2.1.2.1). Catalysed by glycine hydroxymethyltransferase: C2U52_15790.
- L-Serine => Pyruvate. L-Serine <=> Pyruvate + Ammonia (R00220, EC 4.3.1.17, 4.3.1.19). Catalysed by L-serine dehydratase: C2U52_06550, C2U52_14240, C2U52_25880; threonine dehydratase: ilvA (C2U52_07285).
- L-2,4-Diaminobutanoate => 1,3-Diaminopropane. L-2,4-Diaminobutanoate <=> 1,3-Diaminopropane + CO2 (R07650, EC 4.1.1.86). Catalysed by L-2,4-diaminobutyrate decarboxylase: C2U52_22930.
- L-Threonine <=> Glycine. L-Threonine <=> Glycine + Acetaldehyde (R00751, EC 4.1.2.48). Catalysed by threonine aldolase: C2U52_27720.
- Glycine <=> L-2-Amino-3-oxobutanoic acid. Acetyl-CoA + Glycine <=> CoA + L-2-Amino-3-oxobutanoic acid (R00371, EC 2.3.1.29). Catalysed by glycine C-acetyltransferase: kbl (C2U52_08940).
- Glycine <=> L-Allothreonine. L-Allothreonine <=> Glycine + Acetaldehyde (R06171, EC 4.1.2.48). Catalysed by threonine aldolase: C2U52_27720.
- L-Allothreonine => L-2-Amino-3-oxobutanoic acid. L-Allothreonine + NADP+ <=> L-2-Amino-3-oxobutanoic acid + NADPH + H+ (R10851, EC 1.1.1.381). Catalysed by 3-hydroxy acid dehydrogenase / malonic semialdehyde reductase: C2U52_22230.
- L-Threonine => 2-Oxobutanoate. L-Threonine <=> 2-Oxobutanoate + Ammonia (R00996, EC 4.3.1.19). Catalysed by threonine dehydratase: ilvA.
- L-Threonine => L-2-Amino-3-oxobutanoic acid. L-Threonine + NAD+ <=> L-2-Amino-3-oxobutanoic acid + NADH + H+ (R01465, EC 1.1.1.103). Catalysed by threonine 3-dehydrogenase: C2U52_08945.
- L-Serine <=> D-Serine (R00589, EC 5.1.1.10). Catalysed by amino-acid racemase: C2U52_14020.
- D-Serine <=> Pyruvate. D-Serine <=> Pyruvate + Ammonia (R00221, EC 4.3.1.18). Catalysed by D-serine dehydratase: dsdA (C2U52_08415).
- L-Serine => L-Cysteine. L-Serine + Hydrogen sulfide <=> L-Cysteine + H2O (R00891, EC 4.2.1.22). Catalysed by cystathionine beta-synthase: C2U52_13970.
- L-Serine => Phosphatidylserine. CDP-diacylglycerol + L-Serine <=> CMP + Phosphatidylserine (R01800, EC 2.7.8.8). Catalysed by CDP-diacylglycerol---serine O-phosphatidyltransferase: C2U52_15185.
- L-Serine => L-Tryptophan. L-Serine + Indoleglycerol phosphate <=> L-Tryptophan + D-Glyceraldehyde 3-phosphate + H2O (R02722, EC 4.2.1.20). Catalysed by tryptophan synthase alpha chain: C2U52_24070; tryptophan synthase beta chain: trpB (C2U52_24065).
- D-Glycerate <=> Hydroxypyruvate. D-Glycerate + NAD+ <=> Hydroxypyruvate + NADH + H+ (R01388, EC 1.1.1.29, 1.1.1.81). Catalysed by glycerate dehydrogenase: C2U52_31145; glyoxylate/hydroxypyruvate/2-ketogluconate reductase: C2U52_09240; glyoxylate/hydroxypyruvate reductase: C2U52_19640, C2U52_24575.
- D-Glycerate <=> Hydroxypyruvate. D-Glycerate + NADP+ <=> Hydroxypyruvate + NADPH + H+ (R01392, EC 1.1.1.79, 1.1.1.81). Catalysed by glyoxylate/hydroxypyruvate/2-ketogluconate reductase: C2U52_09240; glyoxylate/hydroxypyruvate reductase: C2U52_19640, C2U52_24575.
- D-Glycerate => 2-Phospho-D-glycerate. D-Glycerate + ATP <=> 2-Phospho-D-glycerate + ADP (R08572, EC 2.7.1.165). Catalysed by glycerate 2-kinase: C2U52_11580, C2U52_14300.
- 2-Phospho-D-glycerate <=> 3-Phospho-D-glycerate (R01518, EC 5.4.2.11, 5.4.2.12). Catalysed by 2,3-bisphosphoglycerate-dependent phosphoglycerate mutase: gpmA (C2U52_05365), C2U52_28495; 2,3-bisphosphoglycerate-independent phosphoglycerate mutase: C2U52_08965; 2,3-bisphosphoglycerate-dependent phosphoglycerate mutase: C2U52_03495.

Name of this pathway: Glycine, serine and threonine metabolism - Enterobacteriaceae bacterium ENNIH2
KEGG pathway ebc00260
Class: Metabolism > Amino acid metabolism

[Modules complete in this genome]
- Serine biosynthesis, glycerate-3P => serine (M00020)
- Cysteine biosynthesis, homocysteine + serine => cysteine (M00338)
- Threonine biosynthesis, aspartate => homoserine => threonine (M00018)
- Glycine cleavage system (M00621)
